Biosynthesis of secondary metabolites - Desulfurivibrio alkaliphilus (part 1 of 2)
KEGG pathway dak01110
Organism: Desulfurivibrio alkaliphilus (Prokaryotes > Bacteria > Thermodesulfobacteriota > Desulfurivibrio)
The steps and any description are KEGG's general ones. This genome's genes are matched to them by orthology.
Class: Pathway map

Valine/isoleucine biosynthesis, pyruvate => valine / 2-oxobutanoate => isoleucine (module M00019, complete in this genome)
1) Pyruvate <=> (S)-2-Acetolactate. (S)-2-Acetolactate + CO2 <=> 2 Pyruvate (R00226, EC 2.2.1.6). Catalysed by acetolactate synthase I/II/III large subunit: DaAHT2_0725; acetolactate synthase I/III small subunit: DaAHT2_0726.
2) (S)-2-Acetolactate <=> 3-Hydroxy-3-methyl-2-oxobutanoic acid (R05071, EC 1.1.1.86). Catalysed by ketol-acid reductoisomerase: DaAHT2_1105.
3) 3-Hydroxy-3-methyl-2-oxobutanoic acid <=> (R)-2,3-Dihydroxy-3-methylbutanoate. (R)-2,3-Dihydroxy-3-methylbutanoate + NADP+ <=> 3-Hydroxy-3-methyl-2-oxobutanoic acid + NADPH + H+ (R04440, EC 1.1.1.86). Catalysed by ketol-acid reductoisomerase: DaAHT2_1105.
Alternative to steps 2-3: (S)-2-Acetolactate => (R)-2,3-Dihydroxy-3-methylbutanoate. (R)-2,3-Dihydroxy-3-methylbutanoate + NADP+ <=> (S)-2-Acetolactate + NADPH + H+ (R04439, EC 1.1.1.86). Catalysed by ketol-acid reductoisomerase: DaAHT2_1105.
4) (R)-2,3-Dihydroxy-3-methylbutanoate <=> 3-Methyl-2-oxobutanoic acid. (R)-2,3-Dihydroxy-3-methylbutanoate <=> 3-Methyl-2-oxobutanoic acid + H2O (R04441, EC 4.2.1.9). Catalysed by dihydroxy-acid dehydratase: DaAHT2_2250.
5) 3-Methyl-2-oxobutanoic acid <=> L-Valine. L-Valine + 2-Oxoglutarate <=> 3-Methyl-2-oxobutanoic acid + L-Glutamate (R01214, EC 2.6.1.42). Catalysed by branched-chain amino acid aminotransferase: DaAHT2_2175.
6) New starting compound: 2-Oxobutanoate <=> (S)-2-Aceto-2-hydroxybutanoate. Pyruvate + 2-Oxobutanoate <=> (S)-2-Aceto-2-hydroxybutanoate + CO2 (R08648, EC 2.2.1.6). Catalysed by acetolactate synthase I/II/III large subunit: DaAHT2_0725; acetolactate synthase I/III small subunit: DaAHT2_0726.
7) (S)-2-Aceto-2-hydroxybutanoate <=> (R)-3-Hydroxy-3-methyl-2-oxopentanoate (R05069, EC 1.1.1.86). Catalysed by ketol-acid reductoisomerase: DaAHT2_1105.
8) (R)-3-Hydroxy-3-methyl-2-oxopentanoate <=> (R)-2,3-Dihydroxy-3-methylpentanoate. (R)-2,3-Dihydroxy-3-methylpentanoate + NADP+ <=> (R)-3-Hydroxy-3-methyl-2-oxopentanoate + NADPH + H+ (R05068, EC 1.1.1.86). Catalysed by ketol-acid reductoisomerase: DaAHT2_1105.
9) (R)-2,3-Dihydroxy-3-methylpentanoate <=> (S)-3-Methyl-2-oxopentanoic acid. (R)-2,3-Dihydroxy-3-methylpentanoate <=> (S)-3-Methyl-2-oxopentanoic acid + H2O (R05070, EC 4.2.1.9). Catalysed by dihydroxy-acid dehydratase: DaAHT2_2250.
10) (S)-3-Methyl-2-oxopentanoic acid <=> L-Isoleucine. L-Isoleucine + 2-Oxoglutarate <=> (S)-3-Methyl-2-oxopentanoic acid + L-Glutamate (R02199, EC 2.6.1.42). Catalysed by branched-chain amino acid aminotransferase: DaAHT2_2175.

Lysine biosynthesis, DAP aminotransferase pathway, aspartate => lysine (module M00527, complete in this genome)
1) L-Aspartate <=> 4-Phospho-L-aspartate. ATP + L-Aspartate <=> ADP + 4-Phospho-L-aspartate (R00480, EC 2.7.2.4). Catalysed by aspartate kinase: DaAHT2_0808.
2) 4-Phospho-L-aspartate <=> L-Aspartate 4-semialdehyde. L-Aspartate 4-semialdehyde + Orthophosphate + NADP+ <=> 4-Phospho-L-aspartate + NADPH + H+ (R02291, EC 1.2.1.11). Catalysed by aspartate-semialdehyde dehydrogenase: DaAHT2_0544.
3) L-Aspartate 4-semialdehyde <=> (2S,4S)-4-Hydroxy-2,3,4,5-tetrahydrodipicolinate. L-Aspartate 4-semialdehyde + Pyruvate <=> (2S,4S)-4-Hydroxy-2,3,4,5-tetrahydrodipicolinate + H2O (R10147, EC 4.3.3.7). Catalysed by 4-hydroxy-tetrahydrodipicolinate synthase: DaAHT2_2217.
4) (2S,4S)-4-Hydroxy-2,3,4,5-tetrahydrodipicolinate <=> 2,3,4,5-Tetrahydrodipicolinate. 2,3,4,5-Tetrahydrodipicolinate + NAD+ + H2O <=> (2S,4S)-4-Hydroxy-2,3,4,5-tetrahydrodipicolinate + NADH + H+ (R04198, EC 1.17.1.8). Catalysed by 4-hydroxy-tetrahydrodipicolinate reductase: DaAHT2_2218. Alternatively: 2,3,4,5-Tetrahydrodipicolinate + NADP+ + H2O <=> (2S,4S)-4-Hydroxy-2,3,4,5-tetrahydrodipicolinate + NADPH + H+ (R04199, EC 1.17.1.8). Catalysed by 4-hydroxy-tetrahydrodipicolinate reductase: DaAHT2_2218.
5) 2,3,4,5-Tetrahydrodipicolinate <=> LL-2,6-Diaminoheptanedioate. LL-2,6-Diaminoheptanedioate + 2-Oxoglutarate <=> 2,3,4,5-Tetrahydrodipicolinate + L-Glutamate + H2O (R07613, EC 2.6.1.83). Catalysed by LL-diaminopimelate aminotransferase: DaAHT2_2137.
6) LL-2,6-Diaminoheptanedioate <=> meso-2,6-Diaminoheptanedioate (R02735, EC 5.1.1.7). Catalysed by diaminopimelate epimerase: DaAHT2_2216.
7) meso-2,6-Diaminoheptanedioate <=> L-Lysine. meso-2,6-Diaminoheptanedioate <=> L-Lysine + CO2 (R00451, EC 4.1.1.20). Catalysed by diaminopimelate decarboxylase: DaAHT2_2215.

Shikimate pathway, phosphoenolpyruvate + erythrose-4P => chorismate (module M00022, complete in this genome)
1) Phosphoenolpyruvate + D-Erythrose 4-phosphate <=> 2-Dehydro-3-deoxy-D-arabino-heptonate 7-phosphate. Phosphoenolpyruvate + D-Erythrose 4-phosphate + H2O <=> 2-Dehydro-3-deoxy-D-arabino-heptonate 7-phosphate + Orthophosphate (R01826, EC 2.5.1.54). Catalysed by 3-deoxy-7-phosphoheptulonate synthase: DaAHT2_1993.
2) 2-Dehydro-3-deoxy-D-arabino-heptonate 7-phosphate <=> 3-Dehydroquinate. 2-Dehydro-3-deoxy-D-arabino-heptonate 7-phosphate <=> 3-Dehydroquinate + Orthophosphate (R03083, EC 4.2.3.4). Catalysed by 3-dehydroquinate synthase: DaAHT2_0294.
3) 3-Dehydroquinate <=> 3-Dehydroshikimate. 3-Dehydroquinate <=> 3-Dehydroshikimate + H2O (R03084, EC 4.2.1.10). Catalysed by 3-dehydroquinate dehydratase I: DaAHT2_0010.
4) 3-Dehydroshikimate <=> Shikimate. Shikimate + NADP+ <=> 3-Dehydroshikimate + NADPH + H+ (R02413, EC 1.1.1.25). Catalysed by shikimate dehydrogenase: DaAHT2_0009.
5) Shikimate <=> Shikimate 3-phosphate. ATP + Shikimate <=> ADP + Shikimate 3-phosphate (R02412, EC 2.7.1.71). Catalysed by shikimate kinase: DaAHT2_2092.
6) Shikimate 3-phosphate <=> 5-O-(1-Carboxyvinyl)-3-phosphoshikimate. Phosphoenolpyruvate + Shikimate 3-phosphate <=> Orthophosphate + 5-O-(1-Carboxyvinyl)-3-phosphoshikimate (R03460, EC 2.5.1.19). Catalysed by 3-phosphoshikimate 1-carboxyvinyltransferase: DaAHT2_0008.
7) 5-O-(1-Carboxyvinyl)-3-phosphoshikimate <=> Chorismate. 5-O-(1-Carboxyvinyl)-3-phosphoshikimate <=> Chorismate + Orthophosphate (R01714, EC 4.2.3.5). Catalysed by chorismate synthase: DaAHT2_2093.

Tryptophan biosynthesis, chorismate => tryptophan (module M00023, complete in this genome)
1) Chorismate <=> Anthranilate. Chorismate + Ammonia <=> Anthranilate + Pyruvate + H2O (R00985, EC 4.1.3.27). Catalysed by anthranilate synthase component I: DaAHT2_0447; anthranilate synthase component II: DaAHT2_0448. Alternatively: Chorismate + L-Glutamine <=> Anthranilate + Pyruvate + L-Glutamate (R00986, EC 4.1.3.27). Catalysed by anthranilate synthase component I: DaAHT2_0447; anthranilate synthase component II: DaAHT2_0448.
2) Anthranilate <=> N-(5-Phospho-D-ribosyl)anthranilate. N-(5-Phospho-D-ribosyl)anthranilate + Diphosphate <=> Anthranilate + 5-Phospho-alpha-D-ribose 1-diphosphate (R01073, EC 2.4.2.18). Catalysed by anthranilate phosphoribosyltransferase: DaAHT2_0449.
3) N-(5-Phospho-D-ribosyl)anthranilate <=> 1-(2-Carboxyphenylamino)-1-deoxy-D-ribulose 5-phosphate (R03509, EC 5.3.1.24). Catalysed by phosphoribosylanthranilate isomerase: DaAHT2_0451.
4) 1-(2-Carboxyphenylamino)-1-deoxy-D-ribulose 5-phosphate <=> Indoleglycerol phosphate. 1-(2-Carboxyphenylamino)-1-deoxy-D-ribulose 5-phosphate <=> Indoleglycerol phosphate + CO2 + H2O (R03508, EC 4.1.1.48). Catalysed by indole-3-glycerol phosphate synthase: DaAHT2_0450.
5) Indoleglycerol phosphate <=> L-Tryptophan. L-Serine + Indoleglycerol phosphate <=> L-Tryptophan + D-Glyceraldehyde 3-phosphate + H2O (R02722, EC 4.2.1.20). Catalysed by tryptophan synthase alpha chain: DaAHT2_1366; tryptophan synthase beta chain: DaAHT2_1365; tryptophan synthase beta chain: DaAHT2_0908.

Trehalose biosynthesis, D-glucose-1P => trehalose (module M00565, complete in this genome)
1) D-Glucose 1-phosphate <=> ADP-glucose. ATP + D-Glucose 1-phosphate <=> Diphosphate + ADP-glucose (R00948, EC 2.7.7.27). Catalysed by glucose-1-phosphate adenylyltransferase: DaAHT2_1367, DaAHT2_1368.
2) ADP-glucose <=> Amylose. ADP-glucose + Amylose <=> ADP + Amylose (R02421, EC 2.4.1.21). Catalysed by starch synthase: DaAHT2_2094.
3) Amylose <=> Starch (R02110, EC 2.4.1.18). Catalysed by 1,4-alpha-glucan branching enzyme: DaAHT2_1058.
4) Starch <=> Maltodextrin. Starch + n H2O <=> (n+1) Maltodextrin (R11261, EC 3.2.1.68). Catalysed by isoamylase: DaAHT2_0143, DaAHT2_0475, DaAHT2_1644.
5) Maltodextrin <=> 1-alpha-D-[(1->4)-alpha-D-Glucosyl](n-1)-alpha-D-glucopyranoside (R01824, EC 5.4.99.15). Catalysed by (1->4)-alpha-D-glucan 1-alpha-D-glucosylmutase: DaAHT2_0480.
6) 1-alpha-D-[(1->4)-alpha-D-Glucosyl](n-1)-alpha-D-glucopyranoside <=> alpha,alpha-Trehalose. 1-alpha-D-[(1->4)-alpha-D-Glucosyl](n-1)-alpha-D-glucopyranoside + H2O <=> alpha,alpha-Trehalose + Maltodextrin (R11256, EC 3.2.1.141). Catalysed by maltooligosyltrehalose trehalohydrolase: DaAHT2_0476.

Pantothenate biosynthesis, valine/L-aspartate => pantothenate (module M00119, complete in this genome)
1) L-Valine <=> 3-Methyl-2-oxobutanoic acid. Reaction R01214 (DaAHT2_2175), as in step 5 of module M00019.
2) 3-Methyl-2-oxobutanoic acid <=> 2-Dehydropantoate. 5,10-Methylenetetrahydrofolate + 3-Methyl-2-oxobutanoic acid + H2O <=> Tetrahydrofolate + 2-Dehydropantoate (R01226, EC 2.1.2.11). Catalysed by 3-methyl-2-oxobutanoate hydroxymethyltransferase: DaAHT2_1205.
3) 2-Dehydropantoate <=> (R)-Pantoate. (R)-Pantoate + NADP+ <=> 2-Dehydropantoate + NADPH + H+ (R02472, EC 1.1.1.169). Catalysed by 2-dehydropantoate 2-reductase: DaAHT2_2490.
4) New starting compound: L-Aspartate <=> beta-Alanine. L-Aspartate <=> beta-Alanine + CO2 (R00489, EC 4.1.1.11). Catalysed by aspartate 1-decarboxylase: DaAHT2_0722.
5) (R)-Pantoate + beta-Alanine <=> Pantothenate. ATP + (R)-Pantoate + beta-Alanine <=> AMP + Diphosphate + Pantothenate (R02473, EC 6.3.2.1). Catalysed by pantoate--beta-alanine ligase: DaAHT2_0721.

Leucine biosynthesis, 2-oxoisovalerate => 2-oxoisocaproate (module M00432, complete in this genome)
1) 3-Methyl-2-oxobutanoic acid + Acetyl-CoA <=> alpha-Isopropylmalate. alpha-Isopropylmalate + CoA <=> Acetyl-CoA + 3-Methyl-2-oxobutanoic acid + H2O (R01213, EC 2.3.3.13). Catalysed by 2-isopropylmalate synthase: DaAHT2_0543, DaAHT2_0807.
2) alpha-Isopropylmalate <=> (2R,3S)-3-Isopropylmalate. alpha-Isopropylmalate <=> 2-Isopropylmaleate + H2O (R03968, EC 4.2.1.33). Catalysed by 3-isopropylmalate/(R)-2-methylmalate dehydratase large subunit: DaAHT2_0530; 3-isopropylmalate/(R)-2-methylmalate dehydratase small subunit: DaAHT2_0531. Then: (2R,3S)-3-Isopropylmalate <=> 2-Isopropylmaleate + H2O (R04001, EC 4.2.1.33). Catalysed by 3-isopropylmalate/(R)-2-methylmalate dehydratase large subunit: DaAHT2_0530; 3-isopropylmalate/(R)-2-methylmalate dehydratase small subunit: DaAHT2_0531.
3) (2R,3S)-3-Isopropylmalate => 4-Methyl-2-oxopentanoate. (2R,3S)-3-Isopropylmalate + NAD+ <=> (2S)-2-Isopropyl-3-oxosuccinate + NADH + H+ (R04426, EC 1.1.1.85). Catalysed by 3-isopropylmalate dehydrogenase: DaAHT2_0936. Then: 4-Methyl-2-oxopentanoate + CO2 <=> (2S)-2-Isopropyl-3-oxosuccinate (R01652). Non-enzymatic.

dTDP-L-Rha biosynthesis, Glc-1P => dTDP-L-Rha (module M00793, complete in this genome)
1) D-Glucose 1-phosphate <=> dTDP-glucose. dTTP + D-Glucose 1-phosphate <=> Diphosphate + dTDP-glucose (R02328, EC 2.7.7.24). Catalysed by glucose-1-phosphate thymidylyltransferase: DaAHT2_1789, DaAHT2_1816, DaAHT2_1829.
2) dTDP-glucose <=> dTDP-4-oxo-6-deoxy-D-glucose. dTDP-glucose <=> dTDP-4-oxo-6-deoxy-D-glucose + H2O (R06513, EC 4.2.1.46). Catalysed by dTDP-glucose 4,6-dehydratase: DaAHT2_1791, DaAHT2_1831.
3) dTDP-4-oxo-6-deoxy-D-glucose <=> dTDP-4-dehydro-beta-L-rhamnose (R06514, EC 5.1.3.13). Catalysed by dTDP-4-dehydrorhamnose 3,5-epimerase: DaAHT2_1788.
4) dTDP-4-dehydro-beta-L-rhamnose <=> dTDP-L-rhamnose. dTDP-L-rhamnose + NADP+ <=> dTDP-4-dehydro-beta-L-rhamnose + NADPH + H+ (R02777, EC 1.1.1.133). Catalysed by dTDP-4-dehydrorhamnose reductase: DaAHT2_1790, DaAHT2_1830.

Cysteine biosynthesis, serine => cysteine (module M00021, complete in this genome)
1) L-Serine <=> O-Acetyl-L-serine. L-Serine + Acetyl-CoA <=> O-Acetyl-L-serine + CoA (R00586, EC 2.3.1.30). Catalysed by serine O-acetyltransferase: DaAHT2_0905, DaAHT2_1749, DaAHT2_1754.
2) O-Acetyl-L-serine + Hydrogen sulfide <=> L-Cysteine. O-Acetyl-L-serine + Hydrogen sulfide <=> L-Cysteine + Acetate (R00897, EC 2.5.1.47). Catalysed by cysteine synthase: DaAHT2_1398.

Histidine biosynthesis, PRPP => histidine (module M00026, partly present)
1) 5-Phospho-alpha-D-ribose 1-diphosphate <=> 1-(5-Phospho-D-ribosyl)-ATP. 1-(5-Phospho-D-ribosyl)-ATP + Diphosphate <=> ATP + 5-Phospho-alpha-D-ribose 1-diphosphate (R01071, EC 2.4.2.17). Catalysed by ATP phosphoribosyltransferase: DaAHT2_1355.
2) 1-(5-Phospho-D-ribosyl)-ATP <=> Phosphoribosyl-AMP. Reaction R04035. No gene is listed for this step.
3) Phosphoribosyl-AMP <=> 5-(5-Phospho-D-ribosylaminoformimino)-1-(5-phosphoribosyl)-imidazole-4-carboxamide. Phosphoribosyl-AMP + H2O <=> 5-(5-Phospho-D-ribosylaminoformimino)-1-(5-phosphoribosyl)-imidazole-4-carboxamide (R04037, EC 3.5.4.19). Catalysed by phosphoribosyl-AMP cyclohydrolase: DaAHT2_1356.
4) 5-(5-Phospho-D-ribosylaminoformimino)-1-(5-phosphoribosyl)-imidazole-4-carboxamide <=> N-(5'-Phospho-D-1'-ribulosylformimino)-5-amino-1-(5''-phospho-D-ribosyl)-4-imidazolecarboxamide (R04640, EC 5.3.1.16). Catalysed by phosphoribosylformimino-5-aminoimidazole carboxamide ribotide isomerase: DaAHT2_2293.
5) N-(5'-Phospho-D-1'-ribulosylformimino)-5-amino-1-(5''-phospho-D-ribosyl)-4-imidazolecarboxamide <=> D-erythro-1-(Imidazol-4-yl)glycerol 3-phosphate. N-(5'-Phospho-D-1'-ribulosylformimino)-5-amino-1-(5''-phospho-D-ribosyl)-4-imidazolecarboxamide + L-Glutamine <=> D-erythro-1-(Imidazol-4-yl)glycerol 3-phosphate + 1-(5'-Phosphoribosyl)-5-amino-4-imidazolecarboxamide + L-Glutamate (R04558, EC 4.3.2.10). Catalysed by imidazole glycerol-phosphate synthase: DaAHT2_2087.
6) D-erythro-1-(Imidazol-4-yl)glycerol 3-phosphate <=> 3-(Imidazol-4-yl)-2-oxopropyl phosphate. D-erythro-1-(Imidazol-4-yl)glycerol 3-phosphate <=> 3-(Imidazol-4-yl)-2-oxopropyl phosphate + H2O (R03457, EC 4.2.1.19). Catalysed by imidazoleglycerol-phosphate dehydratase: DaAHT2_0351.
7) 3-(Imidazol-4-yl)-2-oxopropyl phosphate <=> L-Histidinol phosphate. L-Histidinol phosphate + 2-Oxoglutarate <=> 3-(Imidazol-4-yl)-2-oxopropyl phosphate + L-Glutamate (R03243, EC 2.6.1.9). Catalysed by histidinol-phosphate aminotransferase: DaAHT2_2672.
8) L-Histidinol phosphate <=> L-Histidinol. L-Histidinol phosphate + H2O <=> L-Histidinol + Orthophosphate (R03013, EC 3.1.3.15). Catalysed by histidinol-phosphatase (PHP family): DaAHT2_1272.
9) L-Histidinol <=> L-Histidinal. L-Histidinol + NAD+ <=> L-Histidinal + NADH + H+ (R03012, EC 1.1.1.23). Catalysed by histidinol dehydrogenase: DaAHT2_1943.
10) L-Histidinal <=> L-Histidine. L-Histidinal + H2O + NAD+ <=> L-Histidine + NADH + H+ (R01163, EC 1.1.1.23). Catalysed by histidinol dehydrogenase: DaAHT2_1943.

Heme biosynthesis, plants and bacteria, glutamate => heme (module M00121, partly present)
1) L-Glutamate <=> L-Glutamyl-tRNA(Glu). tRNA(Glu) + L-Glutamate + ATP <=> L-Glutamyl-tRNA(Glu) + Diphosphate + AMP (R05578, EC 6.1.1.17). Catalysed by glutamyl-tRNA synthetase: DaAHT2_0507.
2) L-Glutamyl-tRNA(Glu) <=> (S)-4-Amino-5-oxopentanoate. L-Glutamyl-tRNA(Glu) + NADPH + H+ <=> (S)-4-Amino-5-oxopentanoate + tRNA(Glu) + NADP+ (R04109, EC 1.2.1.70). Catalysed by glutamyl-tRNA reductase: DaAHT2_2552.
3) (S)-4-Amino-5-oxopentanoate <=> 5-Aminolevulinate. 5-Aminolevulinate <=> (S)-4-Amino-5-oxopentanoate (R02272, EC 5.4.3.8). Catalysed by glutamate-1-semialdehyde 2,1-aminomutase: DaAHT2_2537.
4) 5-Aminolevulinate <=> Porphobilinogen. 2 5-Aminolevulinate <=> Porphobilinogen + 2 H2O (R00036, EC 4.2.1.24). Catalysed by porphobilinogen synthase: DaAHT2_0346.
5) Porphobilinogen <=> Hydroxymethylbilane. 4 Porphobilinogen + H2O <=> Hydroxymethylbilane + 4 Ammonia (R00084, EC 2.5.1.61). Catalysed by hydroxymethylbilane synthase: DaAHT2_0535.
6) Hydroxymethylbilane <=> Uroporphyrinogen III. Hydroxymethylbilane <=> Uroporphyrinogen III + H2O (R03165, EC 4.2.1.75). Catalysed by uroporphyrinogen III methyltransferase / synthase: DaAHT2_0536.
7) Uroporphyrinogen III <=> Coproporphyrinogen III. Uroporphyrinogen III <=> Coproporphyrinogen III + 4 CO2 (R03197, EC 4.1.1.37). Catalysed by uroporphyrinogen decarboxylase: DaAHT2_1940.
8) Coproporphyrinogen III <=> Protoporphyrinogen IX. Reaction R03220 or R06895. No gene is listed for this step.
9) Protoporphyrinogen IX <=> Protoporphyrin. Protoporphyrinogen IX + 3 Oxygen <=> Protoporphyrin + 3 Hydrogen peroxide (R03222, EC 1.3.3.4). Catalysed by protoporphyrinogen/coproporphyrinogen III oxidase: DaAHT2_0002.
10) Protoporphyrin <=> Heme. Protoporphyrin + Fe2+ <=> Heme + 2 H+ (R00310, EC 4.98.1.1). Catalysed by protoporphyrin/coproporphyrin ferrochelatase: DaAHT2_1938.

Riboflavin biosynthesis, plants and bacteria, GTP => riboflavin/FMN/FAD (module M00125, partly present)
1) GTP <=> 2,5-Diamino-6-(5-phospho-D-ribosylamino)pyrimidin-4(3H)-one. GTP + 4 H2O <=> Formate + 2,5-Diamino-6-(5-phospho-D-ribosylamino)pyrimidin-4(3H)-one + 2 Orthophosphate (R00425, EC 3.5.4.25). Catalysed by 3,4-dihydroxy 2-butanone 4-phosphate synthase / GTP cyclohydrolase II: DaAHT2_1277.
2) 2,5-Diamino-6-(5-phospho-D-ribosylamino)pyrimidin-4(3H)-one <=> 5-Amino-6-(5'-phosphoribosylamino)uracil. 2,5-Diamino-6-(5-phospho-D-ribosylamino)pyrimidin-4(3H)-one + H2O <=> 5-Amino-6-(5'-phosphoribosylamino)uracil + Ammonia (R03459, EC 3.5.4.26). Catalysed by diaminohydroxyphosphoribosylaminopyrimidine deaminase / 5-amino-6-(5-phosphoribosylamino)uracil reductase: DaAHT2_1279.
3) 5-Amino-6-(5'-phosphoribosylamino)uracil <=> 5-Amino-6-(5'-phospho-D-ribitylamino)uracil. 5-Amino-6-(5'-phospho-D-ribitylamino)uracil + NADP+ <=> 5-Amino-6-(5'-phosphoribosylamino)uracil + NADPH + H+ (R03458, EC 1.1.1.193). Catalysed by diaminohydroxyphosphoribosylaminopyrimidine deaminase / 5-amino-6-(5-phosphoribosylamino)uracil reductase: DaAHT2_1279.
4) 5-Amino-6-(5'-phospho-D-ribitylamino)uracil <=> 5-Amino-6-(1-D-ribitylamino)uracil. Reaction R07280. No gene is listed for this step.
5) New starting compound: D-Ribulose 5-phosphate <=> L-3,4-Dihydroxybutan-2-one 4-phosphate. D-Ribulose 5-phosphate <=> L-3,4-Dihydroxybutan-2-one 4-phosphate + Formate (R07281, EC 4.1.99.12). Catalysed by 3,4-dihydroxy 2-butanone 4-phosphate synthase / GTP cyclohydrolase II: DaAHT2_1277.
6) 5-Amino-6-(1-D-ribitylamino)uracil + L-3,4-Dihydroxybutan-2-one 4-phosphate <=> 6,7-Dimethyl-8-(D-ribityl)lumazine. 5-Amino-6-(1-D-ribitylamino)uracil + L-3,4-Dihydroxybutan-2-one 4-phosphate <=> 6,7-Dimethyl-8-(D-ribityl)lumazine + 2 H2O + Orthophosphate (R04457, EC 2.5.1.78). Catalysed by 6,7-dimethyl-8-ribityllumazine synthase: DaAHT2_1276.
7) 6,7-Dimethyl-8-(D-ribityl)lumazine <=> Riboflavin. 2 6,7-Dimethyl-8-(D-ribityl)lumazine <=> Riboflavin + 5-Amino-6-(1-D-ribitylamino)uracil (R00066, EC 2.5.1.9). Catalysed by riboflavin synthase: DaAHT2_1278.
8) Riboflavin <=> FMN. ATP + Riboflavin <=> ADP + FMN (R00549, EC 2.7.1.26). Catalysed by riboflavin kinase / FMN adenylyltransferase: DaAHT2_1659.
9) FMN <=> FAD. ATP + FMN <=> Diphosphate + FAD (R00161, EC 2.7.7.2). Catalysed by riboflavin kinase / FMN adenylyltransferase: DaAHT2_1659.

C5 isoprenoid biosynthesis, non-mevalonate pathway (module M00096, partly present)
1) D-Glyceraldehyde 3-phosphate + Pyruvate <=> 1-Deoxy-D-xylulose 5-phosphate. Pyruvate + D-Glyceraldehyde 3-phosphate <=> 1-Deoxy-D-xylulose 5-phosphate + CO2 (R05636, EC 2.2.1.7). Catalysed by 1-deoxy-D-xylulose-5-phosphate synthase: DaAHT2_1033.
2) 1-Deoxy-D-xylulose 5-phosphate <=> 2-C-Methyl-D-erythritol 4-phosphate. 2-C-Methyl-D-erythritol 4-phosphate + NADP+ <=> 1-Deoxy-D-xylulose 5-phosphate + NADPH + H+ (R05688, EC 1.1.1.267). Catalysed by 1-deoxy-D-xylulose-5-phosphate reductoisomerase: DaAHT2_0973.
3) 2-C-Methyl-D-erythritol 4-phosphate <=> 4-(Cytidine 5'-diphospho)-2-C-methyl-D-erythritol. 2-C-Methyl-D-erythritol 4-phosphate + CTP <=> 4-(Cytidine 5'-diphospho)-2-C-methyl-D-erythritol + Diphosphate (R05633, EC 2.7.7.60). Catalysed by 2-C-methyl-D-erythritol 4-phosphate cytidylyltransferase / 2-C-methyl-D-erythritol 2,4-cyclodiphosphate synthase: DaAHT2_0013.
4) 4-(Cytidine 5'-diphospho)-2-C-methyl-D-erythritol <=> 2-Phospho-4-(cytidine 5'-diphospho)-2-C-methyl-D-erythritol. 4-(Cytidine 5'-diphospho)-2-C-methyl-D-erythritol + ATP <=> 2-Phospho-4-(cytidine 5'-diphospho)-2-C-methyl-D-erythritol + ADP (R05634, EC 2.7.1.148). Catalysed by 4-diphosphocytidyl-2-C-methyl-D-erythritol kinase: DaAHT2_0599.
5) 2-Phospho-4-(cytidine 5'-diphospho)-2-C-methyl-D-erythritol <=> 2-C-Methyl-D-erythritol 2,4-cyclodiphosphate. 2-Phospho-4-(cytidine 5'-diphospho)-2-C-methyl-D-erythritol <=> 2-C-Methyl-D-erythritol 2,4-cyclodiphosphate + CMP (R05637, EC 4.6.1.12). Catalysed by 2-C-methyl-D-erythritol 4-phosphate cytidylyltransferase / 2-C-methyl-D-erythritol 2,4-cyclodiphosphate synthase: DaAHT2_0013.
6) 2-C-Methyl-D-erythritol 2,4-cyclodiphosphate <=> 1-Hydroxy-2-methyl-2-butenyl 4-diphosphate. 2-C-Methyl-D-erythritol 2,4-cyclodiphosphate + 2 Reduced ferredoxin <=> 1-Hydroxy-2-methyl-2-butenyl 4-diphosphate + H2O + 2 Oxidized ferredoxin (R08689, EC 1.17.7.1). Catalysed by (E)-4-hydroxy-3-methylbut-2-enyl-diphosphate synthase: DaAHT2_0253. Alternatively: 1-Hydroxy-2-methyl-2-butenyl 4-diphosphate + H2O + Oxidized flavodoxin <=> 2-C-Methyl-D-erythritol 2,4-cyclodiphosphate + Reduced flavodoxin (R10859, EC 1.17.7.3). Catalysed by (E)-4-hydroxy-3-methylbut-2-enyl-diphosphate synthase: DaAHT2_0253.
7) 1-Hydroxy-2-methyl-2-butenyl 4-diphosphate <=> Isopentenyl diphosphate. Reaction R05884. No gene is listed for this step.
8) Isopentenyl diphosphate <=> Dimethylallyl diphosphate. Reaction R01123. No gene is listed for this step.

Siroheme biosynthesis, glutamyl-tRNA => siroheme (module M00846, partly present)
1) L-Glutamyl-tRNA(Glu) <=> (S)-4-Amino-5-oxopentanoate. Reaction R04109 (DaAHT2_2552), as in step 2 of module M00121.
2) (S)-4-Amino-5-oxopentanoate <=> 5-Aminolevulinate. Reaction R02272 (DaAHT2_2537), as in step 3 of module M00121.
3) 5-Aminolevulinate <=> Porphobilinogen. Reaction R00036 (DaAHT2_0346), as in step 4 of module M00121.
4) Porphobilinogen <=> Hydroxymethylbilane. Reaction R00084 (DaAHT2_0535), as in step 5 of module M00121.
5) Hydroxymethylbilane <=> Uroporphyrinogen III. Reaction R03165 (DaAHT2_0536), as in step 6 of module M00121.
6) Uroporphyrinogen III <=> Precorrin 2. 2 S-Adenosyl-L-methionine + Uroporphyrinogen III <=> 2 S-Adenosyl-L-homocysteine + Precorrin 2 (R03194, EC 2.1.1.107). Catalysed by uroporphyrinogen III methyltransferase / synthase: DaAHT2_0536.
7) Precorrin 2 <=> Sirohydrochlorin. Precorrin 2 + NAD+ <=> Sirohydrochlorin + NADH + H+ (R03947, EC 1.3.1.76). Catalysed by precorrin-2 dehydrogenase: DaAHT2_2550.
8) Sirohydrochlorin <=> Siroheme. Reaction R02864. No gene is listed for this step.

Threonine biosynthesis, aspartate => homoserine => threonine (module M00018, partly present)
1) L-Aspartate <=> 4-Phospho-L-aspartate. Reaction R00480 (DaAHT2_0808), as in step 1 of module M00527.
2) 4-Phospho-L-aspartate <=> L-Aspartate 4-semialdehyde. Reaction R02291 (DaAHT2_0544), as in step 2 of module M00527.
3) L-Aspartate 4-semialdehyde <=> L-Homoserine. L-Homoserine + NAD+ <=> L-Aspartate 4-semialdehyde + NADH + H+ (R01773, EC 1.1.1.3). Catalysed by homoserine dehydrogenase: DaAHT2_0885. Alternatively: L-Homoserine + NADP+ <=> L-Aspartate 4-semialdehyde + NADPH + H+ (R01775, EC 1.1.1.3). Catalysed by homoserine dehydrogenase: DaAHT2_0885.
4) L-Homoserine <=> O-Phospho-L-homoserine. Reaction R01771. No gene is listed for this step.
5) O-Phospho-L-homoserine <=> L-Threonine. O-Phospho-L-homoserine + H2O <=> L-Threonine + Orthophosphate (R01466, EC 4.2.3.1). Catalysed by threonine synthase: DaAHT2_0642.

Ornithine-ammonia cycle (module M00978, partly present)
1) Ammonia <=> L-Glutamine. ATP + L-Glutamate + Ammonia <=> ADP + Orthophosphate + L-Glutamine (R00253, EC 6.3.1.2). Catalysed by glutamine synthetase: DaAHT2_0173.
2) L-Glutamine <=> Carbamoyl phosphate. 2 ATP + L-Glutamine + HCO3- + H2O <=> 2 ADP + Orthophosphate + L-Glutamate + Carbamoyl phosphate (R00575, EC 6.3.5.5). Catalysed by carbamoyl-phosphate synthase large subunit: DaAHT2_0901; carbamoyl-phosphate synthase small subunit: DaAHT2_0900.
3) Carbamoyl phosphate <=> L-Citrulline. Carbamoyl phosphate + L-Ornithine <=> Orthophosphate + L-Citrulline (R01398, EC 2.1.3.3). Catalysed by ornithine carbamoyltransferase: DaAHT2_2211.
4) L-Citrulline <=> N-(L-Arginino)succinate. ATP + L-Citrulline + L-Aspartate <=> AMP + Diphosphate + N-(L-Arginino)succinate (R01954, EC 6.3.4.5). Catalysed by argininosuccinate synthase: DaAHT2_2212.
5) N-(L-Arginino)succinate <=> L-Arginine. N-(L-Arginino)succinate <=> Fumarate + L-Arginine (R01086, EC 4.3.2.1). Catalysed by argininosuccinate lyase: DaAHT2_2213.
6) L-Arginine <=> CO2 + Ammonia. Reaction R13308. No gene is listed for this step.

Glyoxylate cycle (module M00012, partly present)
1) Acetyl-CoA + Oxaloacetate <=> Citrate. Citrate + CoA <=> Acetyl-CoA + H2O + Oxaloacetate (R00351, EC 2.3.3.1). Catalysed by citrate synthase: DaAHT2_1655.
2) Citrate <=> cis-Aconitate. Citrate <=> cis-Aconitate + H2O (R01325, EC 4.2.1.3). Catalysed by aconitate hydratase: DaAHT2_1713.
3) cis-Aconitate <=> Isocitrate. Isocitrate <=> cis-Aconitate + H2O (R01900, EC 4.2.1.3). Catalysed by aconitate hydratase: DaAHT2_1713.
4) Isocitrate <=> Glyoxylate. Reaction R00479. No gene is listed for this step.
5) Acetyl-CoA + Glyoxylate => (S)-Malate. Reaction R00472 or R00473 then R10612. No gene is listed for this step.
6) (S)-Malate <=> Oxaloacetate. (S)-Malate + NAD+ <=> Oxaloacetate + NADH + H+ (R00342, EC 1.1.1.37). Catalysed by malate dehydrogenase: DaAHT2_0941.

C10-C20 isoprenoid biosynthesis, bacteria (module M00364, partly present)
1) Dimethylallyl diphosphate + Isopentenyl diphosphate <=> Geranyl diphosphate. Dimethylallyl diphosphate + Isopentenyl diphosphate <=> Diphosphate + Geranyl diphosphate (R01658, EC 2.5.1.1). Catalysed by geranylgeranyl diphosphate synthase, type II: DaAHT2_1032.
2) Geranyl diphosphate + Isopentenyl diphosphate <=> trans,trans-Farnesyl diphosphate. Geranyl diphosphate + Isopentenyl diphosphate <=> Diphosphate + trans,trans-Farnesyl diphosphate (R02003, EC 2.5.1.10). Catalysed by geranylgeranyl diphosphate synthase, type II: DaAHT2_1032.
3) trans,trans-Farnesyl diphosphate + Isopentenyl diphosphate <=> Geranylgeranyl diphosphate. trans,trans-Farnesyl diphosphate + Isopentenyl diphosphate <=> Diphosphate + Geranylgeranyl diphosphate (R02061, EC 2.5.1.29). Catalysed by geranylgeranyl diphosphate synthase, type II: DaAHT2_1032.

Heme biosynthesis, archaea, siroheme => heme (module M00847, partly present)
1) Siroheme <=> 12,18-Didecarboxysiroheme. Reaction R12000. No gene is listed for this step.
2) 12,18-Didecarboxysiroheme <=> Fe-coproporphyrin III (R12001). Catalysed by Fe-coproporphyrin III synthase: DaAHT2_1693.
3) Fe-coproporphyrin III <=> Heme. Fe-coproporphyrin III + 2 S-Adenosyl-L-methionine <=> Heme + 2 CO2 + 2 5'-Deoxyadenosine + 2 L-Methionine (R12002, EC 1.3.98.6). Catalysed by AdoMet-dependent heme synthase: DaAHT2_1941.

Further reactions
trans-Anhydromevalonate 5-phosphate <=> Isopentenyl phosphate. trans-Anhydromevalonate 5-phosphate <=> Isopentenyl phosphate + CO2 (R12895, EC 4.1.1.126). Catalysed by flavin prenyltransferase: DaAHT2_0571.
Glycolate + Oxygen <=> Glyoxylate + Hydrogen peroxide (R00475, EC 1.1.3.15). Catalysed by glycolate dehydrogenase FAD-linked subunit: DaAHT2_2203; glycolate dehydrogenase iron-sulfur subunit: DaAHT2_0456.
Glycine <=> L-Serine. 5,10-Methylenetetrahydrofolate + Glycine + H2O <=> Tetrahydrofolate + L-Serine (R00945, EC 2.1.2.1). Catalysed by glycine hydroxymethyltransferase: DaAHT2_1282.
Demethylmenaquinol <=> Menaquinol. Demethylmenaquinol + S-Adenosyl-L-methionine <=> Menaquinol + S-Adenosyl-L-homocysteine (R09736, EC 2.1.1.163). Catalysed by demethylmenaquinone methyltransferase / 2-methoxy-6-polyprenyl-1,4-benzoquinol methylase: DaAHT2_0570.
4-Hydroxybenzoate + all-trans-Polyprenyl diphosphate <=> 4-Hydroxy-3-polyprenylbenzoate. all-trans-Polyprenyl diphosphate + 4-Hydroxybenzoate <=> 4-Hydroxy-3-polyprenylbenzoate + Diphosphate (R05000, EC 2.5.1.39). Catalysed by 4-hydroxybenzoate polyprenyltransferase: DaAHT2_0572.
4-Hydroxy-3-polyprenylbenzoate <=> 2-Polyprenylphenol. 2-Polyprenylphenol + CO2 <=> 4-Hydroxy-3-polyprenylbenzoate (R04985, EC 4.1.1.98). Catalysed by flavin prenyltransferase: DaAHT2_0571.
2-Methoxy-6-all-trans-polyprenyl-1,4-benzoquinol <=> 5-Methoxy-2-methyl-3-(all-trans-polyprenyl)benzene-1,4-diol. S-Adenosyl-L-methionine + 2-Methoxy-6-all-trans-polyprenyl-1,4-benzoquinol <=> S-Adenosyl-L-homocysteine + 5-Methoxy-2-methyl-3-(all-trans-polyprenyl)benzene-1,4-diol (R09737, EC 2.1.1.201). Catalysed by demethylmenaquinone methyltransferase / 2-methoxy-6-polyprenyl-1,4-benzoquinol methylase: DaAHT2_0570.
D-Fructose 6-phosphate <=> D-Mannose 6-phosphate. D-Mannose 6-phosphate <=> D-Fructose 6-phosphate (R00772, EC 5.3.1.8). Catalysed by mannose-1-phosphate guanylyltransferase / mannose-6-phosphate isomerase: DaAHT2_2373.
D-Mannose 6-phosphate <=> D-Mannose 1-phosphate (R01818, EC 5.4.2.8). Catalysed by phosphomannomutase: DaAHT2_0892, DaAHT2_1732.
D-Mannose 1-phosphate <=> GDP-mannose. GTP + D-Mannose 1-phosphate <=> Diphosphate + GDP-mannose (R00885, EC 2.7.7.13). Catalysed by mannose-1-phosphate guanylyltransferase: DaAHT2_0857; mannose-1-phosphate guanylyltransferase: DaAHT2_1412, DaAHT2_1733, DaAHT2_1834; mannose-1-phosphate guanylyltransferase / mannose-6-phosphate isomerase: DaAHT2_2373.
Anthraniloyl-CoA <=> 2-Methylquinolin-4-ol. Anthraniloyl-CoA + 2 Malonyl-CoA <=> 2-Methylquinolin-4-ol + 3 CO2 + 3 CoA (R12049, EC 2.3.1.-). Catalysed by acyl carrier protein: DaAHT2_1123, DaAHT2_1133, DaAHT2_1140, DaAHT2_1285.
Indoleglycerol phosphate <=> Indole. Indoleglycerol phosphate <=> Indole + D-Glyceraldehyde 3-phosphate (R02340, EC 4.2.1.20). Catalysed by tryptophan synthase alpha chain: DaAHT2_1366; tryptophan synthase beta chain: DaAHT2_1365; tryptophan synthase beta chain: DaAHT2_0908.
L-Methionine <=> S-Adenosyl-L-methionine. Orthophosphate + Diphosphate + S-Adenosyl-L-methionine <=> ATP + L-Methionine + H2O (R00177, EC 2.5.1.6). Catalysed by S-adenosylmethionine synthetase: DaAHT2_2480.
